Pathway: Metabolic pathways - Ectopseudomonas oleovorans (part 5 of 8)
KEGG pathway ppse01100
Organism: Ectopseudomonas oleovorans (Prokaryotes > Bacteria > other Gammaproteobacteria > Ectopseudomonas)
Derived from the reference map by orthology, which does not show that the pathway is active here.

Valine/isoleucine biosynthesis, pyruvate => valine / 2-oxobutanoate => isoleucine (module M00019, partly present)
(4) (R)-2,3-Dihydroxy-3-methylbutanoate <=> 3-Methyl-2-oxobutanoic acid. (R)-2,3-Dihydroxy-3-methylbutanoate <=> 3-Methyl-2-oxobutanoic acid + H2O (R04441, EC 4.2.1.9). Catalysed by dihydroxy-acid dehydratase: ilvD (BN5_4017).
(5) 3-Methyl-2-oxobutanoic acid <=> L-Valine. L-Valine + 2-Oxoglutarate <=> 3-Methyl-2-oxobutanoic acid + L-Glutamate (R01214, EC 2.6.1.42). Catalysed by branched-chain amino acid aminotransferase: ilvE (BN5_0467).
(6) New starting compound: 2-Oxobutanoate <=> (S)-2-Aceto-2-hydroxybutanoate. Pyruvate + 2-Oxobutanoate <=> (S)-2-Aceto-2-hydroxybutanoate + CO2 (R08648, EC 2.2.1.6). Catalysed by acetolactate synthase I/II/III large subunit: ilvI; acetolactate synthase I/III small subunit: ilvH.
(7) (S)-2-Aceto-2-hydroxybutanoate => (R)-3-Hydroxy-3-methyl-2-oxopentanoate. Reaction R05069. No gene is listed for this step.
(8) (R)-3-Hydroxy-3-methyl-2-oxopentanoate => (R)-2,3-Dihydroxy-3-methylpentanoate. Reaction R05068. No gene is listed for this step.
(9) (R)-2,3-Dihydroxy-3-methylpentanoate <=> (S)-3-Methyl-2-oxopentanoic acid. (R)-2,3-Dihydroxy-3-methylpentanoate <=> (S)-3-Methyl-2-oxopentanoic acid + H2O (R05070, EC 4.2.1.9). Catalysed by dihydroxy-acid dehydratase: ilvD.
(10) (S)-3-Methyl-2-oxopentanoic acid <=> L-Isoleucine. L-Isoleucine + 2-Oxoglutarate <=> (S)-3-Methyl-2-oxopentanoic acid + L-Glutamate (R02199, EC 2.6.1.42). Catalysed by branched-chain amino acid aminotransferase: ilvE.

De novo pyrimidine biosynthesis, glutamine (+ PRPP) => UMP (module M00051, partly present)
(1) L-Glutamine <=> Carbamoyl phosphate. 2 ATP + L-Glutamine + HCO3- + H2O <=> 2 ADP + Orthophosphate + L-Glutamate + Carbamoyl phosphate (R00575, EC 6.3.5.5). Catalysed by carbamoyl-phosphate synthase large subunit: carB (BN5_0916); carbamoyl-phosphate synthase small subunit: carA (BN5_0915).
(2) Carbamoyl phosphate <=> N-Carbamoyl-L-aspartate. Carbamoyl phosphate + L-Aspartate <=> Orthophosphate + N-Carbamoyl-L-aspartate (R01397, EC 2.1.3.2). Catalysed by aspartate carbamoyltransferase catalytic subunit: pyrB (BN5_0303).
(3) N-Carbamoyl-L-aspartate <=> (S)-Dihydroorotate. (S)-Dihydroorotate + H2O <=> N-Carbamoyl-L-aspartate (R01993, EC 3.5.2.3). Catalysed by dihydroorotase: pyrC1 (BN5_0302), pyrC3 (BN5_2981).
(4) (S)-Dihydroorotate <=> Orotate. (S)-Dihydroorotate + Quinone <=> Orotate + Hydroquinone (R01868, EC 1.3.5.2). Catalysed by dihydroorotate dehydrogenase: pyrD (BN5_1416).
(5) Orotate + 5-Phospho-alpha-D-ribose 1-diphosphate <=> Orotidine 5'-phosphate. Orotidine 5'-phosphate + Diphosphate <=> Orotate + 5-Phospho-alpha-D-ribose 1-diphosphate (R01870, EC 2.4.2.10). Catalysed by orotate phosphoribosyltransferase: pyrE (BN5_4212).
(6) Orotidine 5'-phosphate <=> UMP. Orotidine 5'-phosphate <=> UMP + CO2 (R00965, EC 4.1.1.23). Catalysed by orotidine-5'-phosphate decarboxylase: pyrF (BN5_2424).

Leucine degradation, leucine => acetoacetate + acetyl-CoA (module M00036, partly present)
(1) L-Leucine <=> 4-Methyl-2-oxopentanoate. L-Leucine + 2-Oxoglutarate <=> 4-Methyl-2-oxopentanoate + L-Glutamate (R01090, EC 2.6.1.42). Catalysed by branched-chain amino acid aminotransferase: ilvE.
(2) 4-Methyl-2-oxopentanoate + Enzyme N6-(lipoyl)lysine => [Dihydrolipoyllysine-residue (2-methylpropanoyl)transferase] S-(3-methylbutanoyl)dihydrolipoyllysine. Reaction R07601 then R07602. No gene is listed for this step.
(3) [Dihydrolipoyllysine-residue (2-methylpropanoyl)transferase] S-(3-methylbutanoyl)dihydrolipoyllysine <=> 3-Methylbutanoyl-CoA + Enzyme N6-(dihydrolipoyl)lysine. Reaction R04097. No gene is listed for this step.
(4) Enzyme N6-(dihydrolipoyl)lysine <=> Enzyme N6-(lipoyl)lysine. Reaction R07618 (lpdA), as in step 6 of module M00009.
(5) From the product of step 3: 3-Methylbutanoyl-CoA <=> 3-Methylcrotonyl-CoA. 3-Methylbutanoyl-CoA + FAD <=> 3-Methylcrotonyl-CoA + FADH2 (R04095, EC 1.3.8.4, 1.3.8.7). Catalysed by acyl-CoA dehydrogenase: acdC, BN5_1826, BN5_2498; isovaleryl-CoA dehydrogenase: ivd (BN5_2265).
(6) 3-Methylcrotonyl-CoA <=> 3-Methylglutaconyl-CoA. ATP + 3-Methylcrotonyl-CoA + HCO3- <=> ADP + Orthophosphate + 3-Methylglutaconyl-CoA (R04138, EC 6.4.1.4). Catalysed by 3-methylcrotonyl-CoA carboxylase alpha subunit: BN5_2268; 3-methylcrotonyl-CoA carboxylase beta subunit: BN5_2266.
(7) 3-Methylglutaconyl-CoA <=> (S)-3-Hydroxy-3-methylglutaryl-CoA. (S)-3-Hydroxy-3-methylglutaryl-CoA <=> 3-Methylglutaconyl-CoA + H2O (R02085, EC 4.2.1.18). Catalysed by methylglutaconyl-CoA hydratase: paaG5 (BN5_2267).
(8) (S)-3-Hydroxy-3-methylglutaryl-CoA <=> Acetoacetate. (S)-3-Hydroxy-3-methylglutaryl-CoA <=> Acetyl-CoA + Acetoacetate (R01360, EC 4.1.3.4). Catalysed by hydroxymethylglutaryl-CoA lyase: mvaB (BN5_1319), hmgL (BN5_2269).

Arginine biosynthesis, glutamate => acetylcitrulline => arginine (module M00845, partly present)
(1) L-Glutamate <=> N-Acetyl-L-glutamate. Acetyl-CoA + L-Glutamate <=> CoA + N-Acetyl-L-glutamate (R00259, EC 2.3.1.1). Catalysed by glutamate N-acetyltransferase / amino-acid N-acetyltransferase: argJ (BN5_3451); amino-acid N-acetyltransferase: argA (BN5_0274).
(2) N-Acetyl-L-glutamate <=> N-Acetyl-L-glutamate 5-phosphate. ATP + N-Acetyl-L-glutamate <=> ADP + N-Acetyl-L-glutamate 5-phosphate (R02649, EC 2.7.2.8). Catalysed by acetylglutamate kinase: argB (BN5_4210).
(3) N-Acetyl-L-glutamate 5-phosphate <=> N-Acetyl-L-glutamate 5-semialdehyde. N-Acetyl-L-glutamate 5-semialdehyde + Orthophosphate + NADP+ <=> N-Acetyl-L-glutamate 5-phosphate + NADPH + H+ (R03443, EC 1.2.1.38). Catalysed by N-acetyl-gamma-glutamyl-phosphate reductase: argC1 (BN5_3732), argC3 (BN5_4457).
(4) N-Acetyl-L-glutamate 5-semialdehyde <=> N-Acetylornithine. Reaction R02283. No gene is listed for this step.
(5) N-Acetylornithine + Carbamoyl phosphate <=> N-Acetyl-L-citrulline. Reaction R07245. No gene is listed for this step.
(6) N-Acetyl-L-citrulline <=> L-Citrulline. N-Acetyl-L-citrulline + H2O <=> Acetate + L-Citrulline (R09107, EC 3.5.1.16). Catalysed by acetylornithine deacetylase: argE (BN5_0273).
(7) L-Citrulline + L-Aspartate <=> N-(L-Arginino)succinate. Reaction R01954 (argG), as in step 2 of module M00844.
(8) N-(L-Arginino)succinate <=> L-Arginine + Fumarate. Reaction R01086 (argH), as in step 3 of module M00844.

Ornithine biosynthesis, glutamate => ornithine (module M00028, partly present)
(1) L-Glutamate <=> N-Acetyl-L-glutamate. Reaction R00259 (argJ, argA), as in step 1 of module M00845.
(2) N-Acetyl-L-glutamate <=> N-Acetyl-L-glutamate 5-phosphate. Reaction R02649 (argB), as in step 2 of module M00845.
(3) N-Acetyl-L-glutamate 5-phosphate <=> N-Acetyl-L-glutamate 5-semialdehyde. Reaction R03443 (argC1, argC3), as in step 3 of module M00845.
(4) N-Acetyl-L-glutamate 5-semialdehyde <=> N-Acetylornithine. Reaction R02283. No gene is listed for this step.
(5) N-Acetylornithine <=> L-Ornithine. N-Acetylornithine + H2O <=> Acetate + L-Ornithine (R00669, EC 3.5.1.16). Catalysed by acetylornithine deacetylase: argE. Alternatively: N-Acetylornithine + L-Glutamate <=> L-Ornithine + N-Acetyl-L-glutamate (R02282, EC 2.3.1.35). Catalysed by glutamate N-acetyltransferase / amino-acid N-acetyltransferase: argJ.

Formaldehyde assimilation, serine pathway (module M00346, partly present)
(1) Glycine <=> L-Serine. Reaction R00945 (glyA1, glyA3, glyA5, glyA7), as in step 4 of module M00975.
(2) L-Serine <=> Hydroxypyruvate. Reaction R00588. No gene is listed for this step.
(3) Hydroxypyruvate <=> D-Glycerate. D-Glycerate + NAD+ <=> Hydroxypyruvate + NADH + H+ (R01388, EC 1.1.1.29). Catalysed by glycerate dehydrogenase: hprA (BN5_0874).
(4) D-Glycerate <=> 2-Phospho-D-glycerate. D-Glycerate + ATP <=> 2-Phospho-D-glycerate + ADP (R08572, EC 2.7.1.165). Catalysed by glycerate 2-kinase: glxK (BN5_2933); glycerate 2-kinase: BN5_2604.
(5) 2-Phospho-D-glycerate <=> Phosphoenolpyruvate. Reaction R00658 (eno), as in step 2 of module M00003.
(6) Phosphoenolpyruvate <=> Oxaloacetate. Reaction R00345 (ppc), as in step 3 of module M00173.
(7) Oxaloacetate <=> (S)-Malate. Reaction R00342. No gene is listed for this step.
(8) (S)-Malate <=> L-Malyl-CoA. Reaction R01256. No gene is listed for this step.
(9) L-Malyl-CoA <=> Glyoxylate. Reaction R00473. No gene is listed for this step.
(10) Glyoxylate <=> Glycine. Reaction R00588. No gene is listed for this step.

Glyoxylate cycle (module M00012, partly present)
(1) Acetyl-CoA + Oxaloacetate <=> Citrate. Reaction R00351 (gltA, prpC), as in step 1 of module M00009.
(2) Citrate <=> cis-Aconitate. Reaction R01325 (acnB, acnA), as in step 2 of module M00009.
(3) cis-Aconitate <=> Isocitrate. Reaction R01900 (acnB, acnA), as in step 2 of module M00009.
(4) Isocitrate <=> Glyoxylate. Isocitrate <=> Succinate + Glyoxylate (R00479, EC 4.1.3.1). Catalysed by isocitrate/methylisocitrate lyase: aceA.
(5) Acetyl-CoA + Glyoxylate <=> (S)-Malate. (S)-Malate + CoA <=> Acetyl-CoA + H2O + Glyoxylate (R00472, EC 2.3.3.9). Catalysed by malate synthase: glcB1 (BN5_0124), glcB3 (BN5_3925).
(6) (S)-Malate <=> Oxaloacetate. Reaction R00342. No gene is listed for this step.

ADP-LDmanHep biosynthesis, sedoheptulose-7P => ADP-LDmanHep (module M00064, partly present)
(1) Sedoheptulose 7-phosphate <=> D-glycero-beta-D-manno-Heptose 7-phosphate (R05645, EC 5.3.1.28). Catalysed by D-sedoheptulose 7-phosphate isomerase: gmhA1 (BN5_3127), gmhA3 (BN5_3475).
(2) D-glycero-beta-D-manno-Heptose 7-phosphate <=> D-glycero-beta-D-manno-Heptose 1,7-bisphosphate. ATP + D-glycero-beta-D-manno-Heptose 7-phosphate <=> ADP + D-glycero-beta-D-manno-Heptose 1,7-bisphosphate (R05646, EC 2.7.1.167). Catalysed by D-beta-D-heptose 7-phosphate kinase / D-beta-D-heptose 1-phosphate adenosyltransferase: rfaE (BN5_0484).
(3) D-glycero-beta-D-manno-Heptose 1,7-bisphosphate <=> D-glycero-beta-D-manno-Heptose 1-phosphate. D-glycero-beta-D-manno-Heptose 1,7-bisphosphate + H2O <=> D-glycero-beta-D-manno-Heptose 1-phosphate + Orthophosphate (R05647, EC 3.1.3.82). Catalysed by D-glycero-D-manno-heptose 1,7-bisphosphate phosphatase: hisB1 (BN5_0014).
(4) D-glycero-beta-D-manno-Heptose 1-phosphate <=> ADP-D-glycero-beta-D-manno-heptose. ATP + D-glycero-beta-D-manno-Heptose 1-phosphate <=> Diphosphate + ADP-D-glycero-beta-D-manno-heptose (R05644, EC 2.7.7.70). Catalysed by D-beta-D-heptose 7-phosphate kinase / D-beta-D-heptose 1-phosphate adenosyltransferase: rfaE.
(5) ADP-D-glycero-beta-D-manno-heptose <=> ADP-L-glycero-beta-D-manno-heptose. Reaction R05176. No gene is listed for this step.

Pantothenate biosynthesis, valine/L-aspartate => pantothenate (module M00119, partly present)
(1) L-Valine <=> 3-Methyl-2-oxobutanoic acid. Reaction R01214 (ilvE), as in step 5 of module M00019.
(2) 3-Methyl-2-oxobutanoic acid <=> 2-Dehydropantoate. 5,10-Methylenetetrahydrofolate + 3-Methyl-2-oxobutanoic acid + H2O <=> Tetrahydrofolate + 2-Dehydropantoate (R01226, EC 2.1.2.11). Catalysed by 3-methyl-2-oxobutanoate hydroxymethyltransferase: panB (BN5_0944).
(3) 2-Dehydropantoate <=> (R)-Pantoate. (R)-Pantoate + NADP+ <=> 2-Dehydropantoate + NADPH + H+ (R02472, EC 1.1.1.169). Catalysed by 2-dehydropantoate 2-reductase: panE1 (BN5_2151), panE3 (BN5_3445).
(4) New starting compound: L-Aspartate <=> beta-Alanine. Reaction R00489. No gene is listed for this step.
(5) (R)-Pantoate + beta-Alanine <=> Pantothenate. ATP + (R)-Pantoate + beta-Alanine <=> AMP + Diphosphate + Pantothenate (R02473, EC 6.3.2.1). Catalysed by pantoate--beta-alanine ligase: panC (BN5_0943).

Purine degradation, xanthine => urea (module M00546, partly present)
(1) Xanthine <=> Urate. Reaction R02103 (xdhA, xdhB), as in step 7 of module M00958.
(2) Urate <=> 5-Hydroxyisourate. Reaction R02106 or R09514. No gene is listed for this step.
(3) 5-Hydroxyisourate <=> 5-Hydroxy-2-oxo-4-ureido-2,5-dihydro-1H-imidazole-5-carboxylate. 5-Hydroxyisourate + H2O <=> 5-Hydroxy-2-oxo-4-ureido-2,5-dihydro-1H-imidazole-5-carboxylate (R06601, EC 3.5.2.17). Catalysed by 5-hydroxyisourate hydrolase: BN5_2573.
(4) 5-Hydroxy-2-oxo-4-ureido-2,5-dihydro-1H-imidazole-5-carboxylate <=> (S)-Allantoin. 5-Hydroxy-2-oxo-4-ureido-2,5-dihydro-1H-imidazole-5-carboxylate <=> (S)-Allantoin + CO2 (R06604, EC 4.1.1.97). Catalysed by 2-oxo-4-hydroxy-4-carboxy-5-ureidoimidazoline decarboxylase: BN5_2575.
(5) (S)-Allantoin <=> Allantoate. (S)-Allantoin + H2O <=> Allantoate (R02425, EC 3.5.2.5). Catalysed by allantoinase: BN5_3193; allantoinase: BN5_2574.
(6) Allantoate <=> Urea. Reaction R02422. No gene is listed for this step.

Benzoate degradation, benzoate => catechol / methylbenzoate => methylcatechol (module M00551, partly present)
(1) Benzoate <=> (1R,6S)-1,6-Dihydroxycyclohexa-2,4-diene-1-carboxylate. Reaction R05621. No gene is listed for this step.
(2) (1R,6S)-1,6-Dihydroxycyclohexa-2,4-diene-1-carboxylate <=> Catechol. (1R,6S)-1,6-Dihydroxycyclohexa-2,4-diene-1-carboxylate + NAD+ <=> Catechol + NADH + CO2 + H+ (R00813, EC 1.3.1.25). Catalysed by dihydroxycyclohexadiene carboxylate dehydrogenase: benD (BN5_3608).
(3) New starting compound: Toluate <=> cis-1,2-Dihydroxy-4-methylcyclohexa-3,5-diene-1-carboxylate. Reaction R05290. No gene is listed for this step.
(4) cis-1,2-Dihydroxy-4-methylcyclohexa-3,5-diene-1-carboxylate <=> 4-Methylcatechol. cis-1,2-Dihydroxy-4-methylcyclohexa-3,5-diene-1-carboxylate + NAD+ <=> 4-Methylcatechol + CO2 + NADH + H+ (R05292, EC 1.3.1.67). Catalysed by dihydroxycyclohexadiene carboxylate dehydrogenase: benD.
(5) New starting compound: o-Toluate <=> 1,2-Dihydroxy-6-methylcyclohexa-3,5-dienecarboxylate. Reaction R05428. No gene is listed for this step.
(6) 1,2-Dihydroxy-6-methylcyclohexa-3,5-dienecarboxylate <=> 2,3-Dihydroxytoluene. 1,2-Dihydroxy-6-methylcyclohexa-3,5-dienecarboxylate + NAD+ <=> 2,3-Dihydroxytoluene + NADH + CO2 + H+ (R05314, EC 1.3.1.68). Catalysed by dihydroxycyclohexadiene carboxylate dehydrogenase: benD.
(7) New starting compound: m-Methylbenzoate <=> 1,6-Dihydroxy-5-methylcyclohexa-2,4-dienecarboxylate. Reaction R05665. No gene is listed for this step.
(8) 1,6-Dihydroxy-5-methylcyclohexa-2,4-dienecarboxylate <=> 2,3-Dihydroxytoluene. 1,6-Dihydroxy-5-methylcyclohexa-2,4-dienecarboxylate + NAD+ <=> 2,3-Dihydroxytoluene + CO2 + NADH + H+ (R05309, EC 1.3.1.-). Catalysed by dihydroxycyclohexadiene carboxylate dehydrogenase: benD.

C10-C20 isoprenoid biosynthesis, bacteria (module M00364, partly present)
(1) Dimethylallyl diphosphate + Isopentenyl diphosphate <=> Geranyl diphosphate. Dimethylallyl diphosphate + Isopentenyl diphosphate <=> Diphosphate + Geranyl diphosphate (R01658, EC 2.5.1.1). Catalysed by geranylgeranyl diphosphate synthase, type II: BN5_3630.
(2) Geranyl diphosphate + Isopentenyl diphosphate <=> trans,trans-Farnesyl diphosphate. Geranyl diphosphate + Isopentenyl diphosphate <=> Diphosphate + trans,trans-Farnesyl diphosphate (R02003, EC 2.5.1.10). Catalysed by geranylgeranyl diphosphate synthase, type II: BN5_3630.
(3) trans,trans-Farnesyl diphosphate + Isopentenyl diphosphate <=> Geranylgeranyl diphosphate. trans,trans-Farnesyl diphosphate + Isopentenyl diphosphate <=> Diphosphate + Geranylgeranyl diphosphate (R02061, EC 2.5.1.29). Catalysed by geranylgeranyl diphosphate synthase, type II: BN5_3630.

Methionine degradation (module M00035, partly present)
(1) L-Methionine <=> S-Adenosyl-L-methionine. Orthophosphate + Diphosphate + S-Adenosyl-L-methionine <=> ATP + L-Methionine + H2O (R00177, EC 2.5.1.6). Catalysed by S-adenosylmethionine synthetase: metK (BN5_0340).
(2) S-Adenosyl-L-methionine <=> S-Adenosyl-L-homocysteine. S-Adenosyl-L-methionine + DNA cytosine <=> S-Adenosyl-L-homocysteine + 5-Methylcytosine in DNA (R04858, EC 2.1.1.37). Catalysed by DNA (cytosine-5)-methyltransferase 1: sinIM (BN5_0914), dcmB (BN5_1740), dcm (BN5_1977).
(3) S-Adenosyl-L-homocysteine <=> L-Homocysteine. S-Adenosyl-L-homocysteine + H2O <=> Adenosine + L-Homocysteine (R00192, EC 3.13.2.1). Catalysed by adenosylhomocysteinase: ahcY (BN5_0326).
(4) L-Serine + L-Homocysteine <=> L-Cystathionine. Reaction R01290. No gene is listed for this step.

C1-unit interconversion, prokaryotes (module M00140, partly present)
(1) Tetrahydrofolate <=> 5,10-Methylenetetrahydrofolate. Reaction R00945 (glyA1, glyA3, glyA5, glyA7), as in step 4 of module M00975.
(2) 5,10-Methylenetetrahydrofolate <=> 5,10-Methenyltetrahydrofolate. 5,10-Methylenetetrahydrofolate + NADP+ <=> 5,10-Methenyltetrahydrofolate + NADPH (R01220, EC 1.5.1.5). Catalysed by methylenetetrahydrofolate dehydrogenase (NADP+) / methenyltetrahydrofolate cyclohydrolase: folD (BN5_1730).
(3) 5,10-Methenyltetrahydrofolate <=> 10-Formyltetrahydrofolate. 5,10-Methenyltetrahydrofolate + H2O <=> 10-Formyltetrahydrofolate + H+ (R01655, EC 3.5.4.9). Catalysed by methylenetetrahydrofolate dehydrogenase (NADP+) / methenyltetrahydrofolate cyclohydrolase: folD.
(4) 10-Formyltetrahydrofolate <=> Tetrahydrofolate. Reaction R00943. No gene is listed for this step.

Isoleucine biosynthesis, pyruvate => 2-oxobutanoate (module M00535, partly present)
(1) Pyruvate <=> (R)-2-Methylmalate. Reaction R07399. No gene is listed for this step.
(2) (R)-2-Methylmalate <=> 2-Methylmaleate. (R)-2-Methylmalate <=> 2-Methylmaleate + H2O (R03896, EC 4.2.1.35). Catalysed by 3-isopropylmalate/(R)-2-methylmalate dehydratase large subunit: leuC; 3-isopropylmalate/(R)-2-methylmalate dehydratase small subunit: leuD.
(3) 2-Methylmaleate <=> D-erythro-3-Methylmalate. 2-Methylmaleate + H2O <=> D-erythro-3-Methylmalate (R03898, EC 4.2.1.35). Catalysed by 3-isopropylmalate/(R)-2-methylmalate dehydratase large subunit: leuC; 3-isopropylmalate/(R)-2-methylmalate dehydratase small subunit: leuD.
(4) D-erythro-3-Methylmalate <=> 2-Oxobutanoate. 2-Oxobutanoate + CO2 + NADH + H+ <=> D-erythro-3-Methylmalate + NAD+ (R00994, EC 1.1.1.85). Catalysed by 3-isopropylmalate dehydrogenase: leuB.

Thiamine salvage pathway, HMP/HET => TMP (module M00899, partly present)
(1) 5-(2-Hydroxyethyl)-4-methylthiazole <=> 4-Methyl-5-(2-phosphooxyethyl)thiazole. Reaction R04448. No gene is listed for this step.
(2) New starting compound: 4-Amino-5-hydroxymethyl-2-methylpyrimidine <=> 4-Amino-2-methyl-5-(phosphooxymethyl)pyrimidine. ATP + 4-Amino-5-hydroxymethyl-2-methylpyrimidine <=> ADP + 4-Amino-2-methyl-5-(phosphooxymethyl)pyrimidine (R03471, EC 2.7.1.49). Catalysed by hydroxymethylpyrimidine/phosphomethylpyrimidine kinase: thiD.
(3) 4-Amino-2-methyl-5-(phosphooxymethyl)pyrimidine <=> 4-Amino-5-hydroxymethyl-2-methylpyrimidine diphosphate. Reaction R04509 (thiD), as in step 7 of module M00895.
(4) 4-Amino-5-hydroxymethyl-2-methylpyrimidine diphosphate + 4-Methyl-5-(2-phosphooxyethyl)thiazole <=> Thiamin monophosphate. 4-Amino-5-hydroxymethyl-2-methylpyrimidine diphosphate + 4-Methyl-5-(2-phosphooxyethyl)thiazole <=> Diphosphate + Thiamin monophosphate (R03223, EC 2.5.1.3). Catalysed by thiamine-phosphate pyrophosphorylase: thiE.

Polyamine biosynthesis, arginine => agmatine => putrescine => spermidine (module M00133, partly present)
(1) L-Arginine <=> Agmatine. L-Arginine <=> Agmatine + CO2 (R00566, EC 4.1.1.19). Catalysed by arginine decarboxylase: adi (BN5_2214); arginine decarboxylase: BN5_0613.
(2) Agmatine <=> Putrescine. Agmatine + H2O <=> Putrescine + Urea (R01157, EC 3.5.3.11). Catalysed by agmatinase: speB (BN5_3893).
(3) New starting compound: S-Adenosyl-L-methionine <=> S-Adenosylmethioninamine. Reaction R00178. No gene is listed for this step.
(4) S-Adenosylmethioninamine + Putrescine <=> Spermidine. Reaction R01920. No gene is listed for this step.

Galactose degradation, Leloir pathway, galactose => alpha-D-glucose-1P (module M00632, partly present)
(1) D-Galactose <=> alpha-D-Galactose (R10619, EC 5.1.3.3). Catalysed by aldose 1-epimerase: BN5_1157.
(2) alpha-D-Galactose <=> alpha-D-Galactose 1-phosphate. Reaction R01092. No gene is listed for this step.
(3) alpha-D-Galactose 1-phosphate + UDP-glucose <=> UDP-alpha-D-galactose + D-Glucose 1-phosphate. Reaction R00955. No gene is listed for this step.
(4) UDP-alpha-D-galactose <=> UDP-glucose. UDP-glucose <=> UDP-alpha-D-galactose (R00291, EC 5.1.3.2). Catalysed by UDP-glucose 4-epimerase: BN5_0050, BN5_3663.

Phosphatidylethanolamine (PE) biosynthesis, PA => PS => PE (module M00093, partly present)
(1) Phosphatidate <=> CDP-diacylglycerol. CTP + Phosphatidate <=> Diphosphate + CDP-diacylglycerol (R01799, EC 2.7.7.41). Catalysed by phosphatidate cytidylyltransferase: cdsA (BN5_2829).
(2) CDP-diacylglycerol <=> Phosphatidylserine. Reaction R01800. No gene is listed for this step.
(3) Phosphatidylserine <=> Phosphatidylethanolamine. Phosphatidylserine <=> Phosphatidylethanolamine + CO2 (R02055, EC 4.1.1.65). Catalysed by phosphatidylserine decarboxylase: psd (BN5_0507).

GDP-DDmanHep biosynthesis, sedoheptulose-7P => GDP-DDmanHep (module M01028, partly present)
(1) Sedoheptulose 7-phosphate <=> D-glycero-alpha-D-manno-Heptose 7-phosphate (R09769, EC 5.3.1.28). Catalysed by D-sedoheptulose 7-phosphate isomerase: gmhA1, gmhA3.
(2) D-glycero-alpha-D-manno-Heptose 7-phosphate <=> D-glycero-alpha-D-manno-Heptose 1,7-bisphosphate. Reaction R09770. No gene is listed for this step.
(3) D-glycero-alpha-D-manno-Heptose 1,7-bisphosphate <=> D-glycero-alpha-D-manno-Heptose 1-phosphate. D-glycero-alpha-D-manno-Heptose 1,7-bisphosphate + H2O <=> D-glycero-alpha-D-manno-Heptose 1-phosphate + Orthophosphate (R09771, EC 3.1.3.83). Catalysed by D-glycero-D-manno-heptose 1,7-bisphosphate phosphatase: hisB1.
(4) D-glycero-alpha-D-manno-Heptose 1-phosphate <=> GDP-D-glycero-alpha-D-manno-heptose. Reaction R09772. No gene is listed for this step.

Dimethylsulfoniopropionate (DMSP) degradation, demethylation pathway, DMSP => methanethiol (module M00990, partly present)
(1) S,S-Dimethyl-beta-propiothetin <=> 3-(Methylthio)propanoate. Reaction R10333. No gene is listed for this step.
(2) 3-(Methylthio)propanoate <=> 3-(Methylthio)propanoyl-CoA. ATP + 3-(Methylthio)propanoate + CoA <=> AMP + Diphosphate + 3-(Methylthio)propanoyl-CoA (R10820, EC 6.2.1.44). Catalysed by 3-(methylthio)propionyl---CoA ligase: BN5_3590.
(3) 3-(Methylthio)propanoyl-CoA <=> 3-(Methylthio)acryloyl-CoA. 3-(Methylthio)propanoyl-CoA + Acceptor <=> 3-(Methylthio)acryloyl-CoA + Reduced acceptor (R11130, EC 1.3.99.41). Catalysed by 3-(methylsulfanyl)propanoyl-CoA dehydrogenase: BN5_3592, BN5_3906, BN5_3910.
(4) 3-(Methylthio)acryloyl-CoA <=> Methanethiol + Acetaldehyde. Reaction R10936. No gene is listed for this step.

Further reactions
- (25R)-3alpha,7alpha,12alpha-Trihydroxy-5beta-cholestan-26-oyl-CoA <=> (25S)-3alpha,7alpha,12alpha-Trihydroxy-5beta-cholestan-26-oyl-CoA (R08734, EC 5.1.99.4). Catalysed by alpha-methylacyl-CoA racemase: caiB (BN5_2768).
- (25R)-3alpha,7alpha-Dihydroxy-5beta-cholestanoyl-CoA <=> (25S)-3alpha,7alpha-Dihydroxy-5beta-cholestanoyl-CoA (R08739, EC 5.1.99.4). Catalysed by alpha-methylacyl-CoA racemase: caiB.
- 3-Hydroxypropionyl-CoA <=> Propenoyl-CoA. 3-Hydroxypropionyl-CoA <=> Propenoyl-CoA + H2O (R03045, EC 4.2.1.17). Catalysed by 3-hydroxyacyl-CoA dehydrogenase / enoyl-CoA hydratase / 3-hydroxybutyryl-CoA epimerase: BN5_2237; 3-hydroxyacyl-CoA dehydrogenase / enoyl-CoA hydratase / 3-hydroxybutyryl-CoA epimerase / enoyl-CoA isomerase: fadB.
- Propenoyl-CoA <=> Propanoyl-CoA. Propanoyl-CoA + NADP+ <=> Propenoyl-CoA + NADPH + H+ (R00919, EC 1.3.1.-). Catalysed by acrylyl-CoA reductase (NADPH): adh3 (BN5_2202).
- Propanoyl-CoA <=> (S)-Methylmalonyl-CoA. ATP + Propanoyl-CoA + HCO3- <=> ADP + Orthophosphate + (S)-Methylmalonyl-CoA (R01859, EC 6.4.1.3). Catalysed by acetyl-CoA/propionyl-CoA/long-chain acyl-CoA carboxylase, biotin carboxylase, biotin carboxyl carrier protein: accC3.
- (3S)-Citramalyl-CoA <=> Acetyl-CoA + Pyruvate (R00237, EC 4.1.3.25). Catalysed by (S)-citramalyl-CoA lyase: citE (BN5_1317).
- 3-Oxo-OPC8-CoA <=> OPC6-CoA. OPC6-CoA + Acetyl-CoA <=> CoA + 3-Oxo-OPC8-CoA (R07891, EC 2.3.1.16). Catalysed by acetyl-CoA acyltransferase: fadA.
- 3-Oxo-OPC6-CoA <=> OPC4-CoA. OPC4-CoA + Acetyl-CoA <=> CoA + 3-Oxo-OPC6-CoA (R07895, EC 2.3.1.16). Catalysed by acetyl-CoA acyltransferase: fadA.
- 3-Oxo-OPC4-CoA <=> (+)-7-Isojasmonic acid CoA. (+)-7-Isojasmonic acid CoA + Acetyl-CoA <=> CoA + 3-Oxo-OPC4-CoA (R07899, EC 2.3.1.16). Catalysed by acetyl-CoA acyltransferase: fadA.
- Acetoacetyl-CoA <=> (R)-3-Hydroxybutanoyl-CoA. (R)-3-Hydroxybutanoyl-CoA + NADP+ <=> Acetoacetyl-CoA + NADPH + H+ (R01977, EC 1.1.1.36). Catalysed by acetoacetyl-CoA reductase: phaB (BN5_4103).
- (R)-3-Hydroxybutanoyl-CoA <=> Crotonoyl-CoA. (R)-3-Hydroxybutanoyl-CoA <=> Crotonoyl-CoA + H2O (R03027, EC 4.2.1.55). Catalysed by 3-hydroxybutyryl-CoA dehydratase: maoC (BN5_2879).
- 2-Oxoglutarate <=> L-Glutamate. L-Glutamate + NADP+ + H2O <=> 2-Oxoglutarate + Ammonia + NADPH + H+ (R00248, EC 1.4.1.13, 1.4.1.4). Catalysed by glutamate dehydrogenase (NADP+): gdhA (BN5_1603); glutamate synthase (NADPH) large chain: gltB1 (BN5_0436); glutamate synthase (NADPH) small chain: gltD3 (BN5_0437).
- D-Erythrose 4-phosphate + Glycerone phosphate <=> Sedoheptulose 1,7-bisphosphate. Sedoheptulose 1,7-bisphosphate <=> Glycerone phosphate + D-Erythrose 4-phosphate (R01829, EC 4.1.2.13). Catalysed by fructose-bisphosphate aldolase, class II: fbaA.
- 5'-Methylthioadenosine <=> S-Methyl-5-thio-D-ribose 1-phosphate. 5'-Methylthioadenosine + Orthophosphate <=> Adenine + S-Methyl-5-thio-D-ribose 1-phosphate (R01402, EC 2.4.2.28). Catalysed by purine-nucleoside/S-methyl-5'-thioadenosine phosphorylase / adenosine deaminase: BN5_3410.
- S-Methyl-5-thio-D-ribose 1-phosphate <=> S-Methyl-5-thio-D-ribulose 1-phosphate (R04420, EC 5.3.1.23). Catalysed by methylthioribose-1-phosphate isomerase: mtnA (BN5_1673).
- 1,2-Dihydroxy-5-(methylthio)pent-1-en-3-one <=> 4-Methylthio-2-oxobutanoic acid. 1,2-Dihydroxy-5-(methylthio)pent-1-en-3-one + Oxygen <=> 4-Methylthio-2-oxobutanoic acid + Formate (R07364, EC 1.13.11.54). Catalysed by 1,2-dihydroxy-3-keto-5-methylthiopentene dioxygenase: BN5_2551.
- 4-Methylthio-2-oxobutanoic acid <=> L-Methionine. 4-Methylthio-2-oxobutanoic acid + L-Glutamate <=> L-Methionine + 2-Oxoglutarate (R07396, EC 2.6.1.57). Catalysed by aromatic-amino-acid transaminase: tyrB3.
- trans-Anhydromevalonate 5-phosphate <=> Isopentenyl phosphate. trans-Anhydromevalonate 5-phosphate <=> Isopentenyl phosphate + CO2 (R12895, EC 4.1.1.126). Catalysed by flavin prenyltransferase: BN5_3596.
- Phosphoenolpyruvate <=> Pyruvate. ATP + Pyruvate <=> ADP + Phosphoenolpyruvate (R00200, EC 2.7.1.40). Catalysed by pyruvate kinase: pykA (BN5_1206).
- 1,4-Dihydroxy-2-naphthoyl-CoA <=> 1,4-Dihydroxy-2-naphthoate. 1,4-Dihydroxy-2-naphthoyl-CoA + H2O <=> 1,4-Dihydroxy-2-naphthoate + CoA (R07262, EC 3.1.2.28). Catalysed by 1,4-dihydroxy-2-naphthoyl-CoA hydrolase: BN5_1799.
- L-2-Aminoadipate <=> 2-Oxoadipate. L-2-Aminoadipate + 2-Oxoglutarate <=> 2-Oxoadipate + L-Glutamate (R01939, EC 2.6.1.39). Catalysed by 2-aminoadipate transaminase: BN5_2413.
- 2-Phosphoglycolate <=> Glycolate. 2-Phosphoglycolate + H2O <=> Glycolate + Orthophosphate (R01334, EC 3.1.3.18). Catalysed by phosphoglycolate phosphatase: BN5_1449, gph3 (BN5_3753), gph5 (BN5_4284).
- Glycolate + Oxygen <=> Glyoxylate + Hydrogen peroxide (R00475, EC 1.1.3.15). Catalysed by glycolate dehydrogenase FAD-linked subunit: glcD1 (BN5_0128); glycolate dehydrogenase FAD-binding subunit: glcE (BN5_0127); glycolate dehydrogenase iron-sulfur subunit: glcF (BN5_0126).
- Glyoxylate + L-Glutamate <=> 2-Oxoglutarate + Glycine. Glycine + 2-Oxoglutarate <=> Glyoxylate + L-Glutamate (R00372, EC 2.6.1.-). Catalysed by 2-aminoadipate transaminase: BN5_2413.
- Glyoxylate <=> Glycine. L-Alanine + Glyoxylate <=> Pyruvate + Glycine (R00369, EC 2.6.1.-). Catalysed by 2-aminoadipate transaminase: BN5_2413.
- Uridine <=> alpha-D-Ribose 1-phosphate. Uridine + Orthophosphate <=> Uracil + alpha-D-Ribose 1-phosphate (R01876, EC 2.4.2.2). Catalysed by purine/pyrimidine-nucleoside phosphorylase: BN5_2188.
- Demethylmenaquinol <=> Menaquinol. Demethylmenaquinol + S-Adenosyl-L-methionine <=> Menaquinol + S-Adenosyl-L-homocysteine (R09736, EC 2.1.1.163). Catalysed by demethylmenaquinone methyltransferase / 2-methoxy-6-polyprenyl-1,4-benzoquinol methylase: ubiE.
- UDP-glucose <=> UDP-glucuronate. UDP-glucose + H2O + 2 NAD+ <=> UDP-glucuronate + 2 NADH + 2 H+ (R00286, EC 1.1.1.22). Catalysed by UDPglucose 6-dehydrogenase: ugd (BN5_2060).
- 5-Carboxy-2-pentenoyl-CoA <=> (3S)-3-Hydroxyadipyl-CoA. 5-Carboxy-2-pentenoyl-CoA + H2O <=> (3S)-3-Hydroxyadipyl-CoA (R06942, EC 4.2.1.17). Catalysed by 3-hydroxyacyl-CoA dehydrogenase / enoyl-CoA hydratase / 3-hydroxybutyryl-CoA epimerase: BN5_2237; 3-hydroxyacyl-CoA dehydrogenase / enoyl-CoA hydratase / 3-hydroxybutyryl-CoA epimerase / enoyl-CoA isomerase: fadB.
- (3S)-3-Hydroxyadipyl-CoA <=> 3-Oxoadipyl-CoA. (3S)-3-Hydroxyadipyl-CoA + NAD+ <=> 3-Oxoadipyl-CoA + NADH + H+ (R06941, EC 1.1.1.35). Catalysed by 3-hydroxyacyl-CoA dehydrogenase / enoyl-CoA hydratase / 3-hydroxybutyryl-CoA epimerase: BN5_2237; 3-hydroxyacyl-CoA dehydrogenase / enoyl-CoA hydratase / 3-hydroxybutyryl-CoA epimerase / enoyl-CoA isomerase: fadB.
- 3-Oxoadipyl-CoA <=> Succinyl-CoA. Succinyl-CoA + Acetyl-CoA <=> CoA + 3-Oxoadipyl-CoA (R00829, EC 2.3.1.16). Catalysed by acetyl-CoA acyltransferase: fadA.
- 3,4-Dihydroxy-L-phenylalanine <=> 4,5-seco-Dopa. 3,4-Dihydroxy-L-phenylalanine + Oxygen <=> 4,5-seco-Dopa (R08836, EC 1.13.11.-). Catalysed by 4,5-DOPA dioxygenase extradiol: BN5_2200.
- Coproporphyrin III <=> Fe-coproporphyrin III. Fe-coproporphyrin III + 2 H+ <=> Coproporphyrin III + Fe2+ (R11329, EC 4.99.1.9). Catalysed by protoporphyrin/coproporphyrin ferrochelatase: hemH.
- Oxaloacetate <=> L-Aspartate. L-Aspartate + 2-Oxoglutarate <=> Oxaloacetate + L-Glutamate (R00355, EC 2.6.1.1). Catalysed by aspartate aminotransferase: tyrB1.
- Pyruvate <=> L-Alanine. L-Alanine + 2-Oxoglutarate <=> Pyruvate + L-Glutamate (R00258, EC 2.6.1.2). Catalysed by alanine-synthesizing transaminase: aat3 (BN5_2195).
- Anthraniloyl-CoA <=> 2-Methylquinolin-4-ol. Anthraniloyl-CoA + 2 Malonyl-CoA <=> 2-Methylquinolin-4-ol + 3 CO2 + 3 CoA (R12049, EC 2.3.1.-). Catalysed by acyl carrier protein: acpP (BN5_1457).
- Indoleglycerol phosphate <=> Indole. Indoleglycerol phosphate <=> Indole + D-Glyceraldehyde 3-phosphate (R02340, EC 4.2.1.20). Catalysed by tryptophan synthase alpha chain: trpA; tryptophan synthase beta chain: trpB.
- Acetate <=> Acetyl-CoA. ATP + Acetate + CoA <=> AMP + Diphosphate + Acetyl-CoA (R00235, EC 6.2.1.1). Catalysed by acetyl-CoA synthetase: acs (BN5_0941), acsA (BN5_1323).
- 2-Amino-3-carboxymuconate semialdehyde <=> 2-Aminomuconate semialdehyde. 2-Amino-3-carboxymuconate semialdehyde <=> 2-Aminomuconate semialdehyde + CO2 (R04323, EC 4.1.1.45). Catalysed by aminocarboxymuconate-semialdehyde decarboxylase: BN5_3605.
- 2-Aminomuconate semialdehyde <=> 2-Aminomuconate. 2-Aminomuconate semialdehyde + NAD+ + H2O <=> 2-Aminomuconate + H+ + NADH (R03889, EC 1.2.1.32). Catalysed by aminomuconate-semialdehyde/2-hydroxymuconate-6-semialdehyde dehydrogenase: xylG.
- 5,10-Methylenetetrahydrofolate <=> 5-Methyltetrahydrofolate. 5-Methyltetrahydrofolate + NAD+ <=> 5,10-Methylenetetrahydrofolate + NADH + H+ (R07168, EC 1.5.1.54). Catalysed by methylenetetrahydrofolate reductase (NADH): metF1 (BN5_0325), metF3 (BN5_1909).
- Thiamin monophosphate <=> Thiamine. Thiamin monophosphate + H2O <=> Thiamine + Orthophosphate (R02135, EC 3.1.3.100). Catalysed by ribosome biogenesis GTPase / thiamine phosphate phosphatase: rsgA (BN5_0512).
